One subsystem of Lactobacillus rhamnosus strain 906_LRHA (Tjmoutinho/Lactobacillus), a genome-scale metabolic model of Lacticaseibacillus rhamnosus: 6 reactions and 7 genes.
The model file names no subsystems; reactions are grouped by the subsystem or pathway that their identifiers have in BiGG, VMH, KEGG or MetaCyc, so a group may be only a fragment of its pathway.

1. L-arogenate:2-oxoglutarate aminotransferase, EC 2.6.1.57, 2.6.1.78
   Oxaloacetate + Pretyrosine <-> L-Aspartate + Prephenate  (cytosol)
   Genes: 47715__SBML_DOTrSBML_DOT__peg_._341 or 47715__SBML_DOTrSBML_DOT__peg_._657

2. N-(5-Phospho-D-ribosyl)anthranilate:pyrophosphate phosphoribosyl-transferase, EC 2.4.2.18
   Anthranilate + PRPP -> PPi + H+ + N-5-phosphoribosyl-anthranilate  (cytosol)
   Genes: 47715__SBML_DOTrSBML_DOT__peg_._1506

3. N-(5-Phospho-beta-D-ribosyl)anthranilate ketol-isomerase, EC 5.3.1.24
   N-5-phosphoribosyl-anthranilate <-> 1-(2-carboxyphenylamino)-1-deoxyribulose 5-phosphate  (cytosol)
   Genes: 47715__SBML_DOTrSBML_DOT__peg_._1504

4. 1-(2-Carboxyphenylamino)-1-deoxy-D-ribulose-5-phosphate carboxy-lyase(cyclizing), EC 4.1.1.48
   H+ + 1-(2-carboxyphenylamino)-1-deoxyribulose 5-phosphate -> H2O + CO2 + Indoleglycerol phosphate  (cytosol)
   Genes: 47715__SBML_DOTrSBML_DOT__peg_._1505

5. (1S,2R)-1-C-(indol-3-yl)glycerol 3-phosphate D-glyceraldehyde-3-phosphate-lyase, EC 4.1.2.8, 4.2.1.20
   Indoleglycerol phosphate <-> Glyceraldehyde3-phosphate + indol  (cytosol)
   Genes: 47715__SBML_DOTrSBML_DOT__peg_._1502 and 47715__SBML_DOTrSBML_DOT__peg_._1503

6. L-serine hydro-lyase (adding indole; L-tryptophan-forming), EC 4.2.1.122, 4.2.1.20
   L-Serine + indol -> H2O + L-Tryptophan  (cytosol)
   Genes: 47715__SBML_DOTrSBML_DOT__peg_._1502 and 47715__SBML_DOTrSBML_DOT__peg_._1503

Subsystem: Phenylalanine, tyrosine and tryptophan biosynthesis